A KEGG organism pathway
Organism: Calothrix sp. NIES-3974 (Prokaryotes > Bacteria > Cyanobacteriota > Calothrix)
Genes are placed on KEGG's reference pathway by orthology. The organism may not use every step.

[Genes]
NIES3974_34180: ribonuclease E and G [K08300; EC 3.1.26.12]
NIES3974_28000: enolase [K01689; EC 4.2.1.11]
NIES3974_31300: polynucleotide phosphorylase/polyadenylase [K00962; EC 2.7.7.8]
NIES3974_31560: 3'-5' exoribonuclease, VacB and RNase II [K12573; EC 3.1.13.1]
NIES3974_20030: DEAD/DEAH box helicase-like protein [K05592; EC 5.6.2.7]
NIES3974_26730: ATP-dependent DNA helicase RecQ [K03654; EC 5.6.2.4]
NIES3974_33310: ATP-dependent DNA helicase RecQ [K03654; EC 5.6.2.4]
NIES3974_48600: hypothetical protein [K12574; EC 3.1.-.-]
NIES3974_29020: chaperone protein DnaK [K04043]
dnaK_1 (NIES3974_04000): molecular chaperone DnaK [K04043]
dnaK_2 (NIES3974_08350): molecular chaperone DnaK [K04043]
groEL (NIES3974_38150): chaperonin GroEL [K04077; EC 5.6.1.7]
NIES3974_45770: chaperonin GroEL [K04077; EC 5.6.1.7]
NIES3974_28840: hypothetical protein [K03666]
NIES3974_38190: polyphosphate kinase [K00937; EC 2.7.4.1]

The pathway described above: RNA degradation - Calothrix sp. NIES-3974
KEGG pathway cals03018
Class: Genetic Information Processing > Folding, sorting and degradation
